Path2Models BMID000000142480: Aminoacyl-tRNA biosynthesis
Organism: Ruminococcus bromii L2-63
22 reactions and 24 genes.
The model assigns no subsystems; reactions are grouped by the KEGG pathway of their KEGG reaction, so a group may be only a fragment of its pathway. Arrows are two-way because the pipeline did not curate directions.

reaction | equation | compartment | EC | gene rule | PMID
MNXR55425_i: 10-Formyltetrahydrofolate:L-methionyl-tRNA N-formyltransferase | (6S)-5,6,7,8-tetrahydrofolate + N-formylmethionyl-tRNA(fMet) <-> 10-formyltetrahydrofolate(2-) + Met-tRNA(Met) | intracellular | 2.1.2.9 | RBR_14650 | -
MNXR48613_i: L-Methionine:tRNAMet ligase (AMP-forming) | H(+) + diphosphate(3-) + AMP + Met-tRNA(Met) <-> ATP + L-methionine zwitterion + tRNA(Met) | intracellular | 6.1.1.10 | RBR_07570 | -
MNXR55176_i: L-Cysteine:tRNA(Cys) ligase (AMP-forming) | H(+) + ATP + L-cysteine zwitterion + tRNA(Cys) <-> diphosphate(3-) + AMP + L-cysteinyl-tRNA(Cys) | intracellular | 6.1.1.16 | RBR_09560 | -
MNXR48752_i: L-glutamate:tRNA(Glu) ligase (AMP-forming) | ATP + L-glutamate + tRNA(Glu) <-> diphosphate(3-) + AMP + L-glutamyl-tRNA(Glu) | intracellular | 6.1.1.17, 6.1.1.24 | RBR_07730 | -
MNXR59559_i: Glu-tRNA(Gln):L-glutamine amido-ligase(ADP-forming) | H2O + ATP + L-glutamine zwitterion + L-glutamyl-tRNA(Glu) <-> 2 H(+) + ADP + L-glutamate + Gln-tRNA(Gln) + phosphate | intracellular | 6.3.5.7 | RBR_01950 or RBR_01960 | -
MNXR35885_i: L-Glutamine:tRNA(Gln) ligase (AMP-forming) | H(+) + diphosphate(3-) + AMP + Gln-tRNA(Gln) <-> ATP + L-glutamine zwitterion + tRNA(Gln) | intracellular | 6.1.1.18 | RBR_07740 | -
MNXR36000_i: Asp-tRNA(Asn):L-glutamine amido-ligase (ADP-forming) | H2O + ATP + L-glutamine zwitterion + L-aspartyl-tRNA(Asn) <-> 2 H(+) + ADP + L-glutamate + Asn-tRNA(Asn) + phosphate | intracellular | 6.3.5.6 | RBR_01950 or RBR_01960 | -
MNXR48610_i: L-Isoleucine:tRNA(Ile) ligase (AMP-forming) | H(+) + diphosphate(3-) + AMP + L-isoleucyl-tRNA(Ile) <-> L-isoleucine zwitterion + ATP + tRNA(Ile) | intracellular | 6.1.1.5 | RBR_15500 | -
MNXR48609_i: L-Histidine:tRNA(His) ligase (AMP-forming) | H(+) + diphosphate(3-) + AMP + L-histidyl-tRNA(His) <-> L-histidine zwitterion + ATP + tRNA(His) | intracellular | 6.1.1.21 | RBR_06200 | -
MNXR48614_i: L-Phenylalanine:tRNA(Ala) ligase (AMP-forming) | H(+) + diphosphate(3-) + AMP + L-phenylalanyl-tRNA(Phe) <-> ATP + tRNA(Phe) + L-phenylalanine | intracellular | 6.1.1.20 | RBR_13120 or RBR_13130 | -
MNXR48603_i: L-Arginine:tRNA(Arg) ligase (AMP-forming) | 2 H(+) + diphosphate(3-) + AMP + Arg-tRNA(Arg) <-> ATP + L-argininium(1+) + tRNA(Arg) | intracellular | 6.1.1.19 | RBR_01750 | -
MNXR48608_i: glycine:tRNA(Gly) ligase (AMP-forming) | H(+) + diphosphate(3-) + AMP + glycyl-tRNA(Gly) <-> glycine + ATP + tRNA(Gly) | intracellular | 6.1.1.14 | RBR_01400 | -
MNXR55086_i: L-Aspartate:tRNA(Asp) ligase (AMP-forming) | ATP + L-aspartate(1-) + tRNA(Asp) <-> diphosphate(3-) + AMP + L-aspartyl-tRNA(Asn) | intracellular | 6.1.1.12, 6.1.1.23 | RBR_01940 or RBR_06220 | -
MNXR48615_i: L-Serine:tRNA(Ser) ligase (AMP-forming) | H(+) + diphosphate(3-) + AMP + L-seryl-tRNA(Ser) <-> ATP + L-serine + tRNA(Ser) | intracellular | 6.1.1.11 | RBR_05870 | -
MNXR60695_i: L-serine:tRNASec ligase (AMP-forming) | H(+) + ATP + L-serine + tRNA(Sec) <-> diphosphate(3-) + AMP + L-seryl-tRNA(Sec) | intracellular | 6.1.1.11 | RBR_05870 | -
MNXR50045_i: L-Valine:tRNAVal ligase (AMP-forming) | H(+) + diphosphate(3-) + AMP + L-valyl-tRNA(Val) <-> L-valine zwitterion + ATP + tRNA(Val) | intracellular | 6.1.1.9 | RBR_08670 | -
MNXR39686_i: L-Alanine:tRNA(Ala) ligase (AMP-forming) | H(+) + diphosphate(3-) + AMP + Ala-tRNA(Ala) <-> ATP + L-alanine zwitterion + tRNA(Ala) | intracellular | 6.1.1.7 | RBR_09230 | -
MNXR55679_i: L-Lysine:tRNALys ligase (AMP-forming) | H(+) + ATP + L-lysinium(1+) + MNXM95609 <-> diphosphate(3-) + AMP + L-lysyl-tRNA(Lys) | intracellular | 6.1.1.6 | RBR_03250 | -
MNXR48616_i: L-Threonine:tRNA(Thr) ligase (AMP-forming) | H(+) + diphosphate(3-) + AMP + L-threonyl-tRNA(Thr) <-> L-threonine zwitterion + ATP + tRNA(Thr) | intracellular | 6.1.1.3 | RBR_13460 | -
MNXR48617_i: L-Tryptophan -tRNA(Trp) ligase (AMP-forming) | H(+) + diphosphate(3-) + AMP + L-tryptophyl-tRNA(Trp) <-> ATP + tRNA(Trp) + L-tryptophan zwitterion | intracellular | 6.1.1.2 | RBR_04590 or RBR_12160 | -
MNXR39679_i: L-Tyrosine:tRNA(Tyr) ligase (AMP-forming) | H(+) + diphosphate(3-) + AMP + L-tyrosyl-tRNA(Tyr) <-> ATP + L-tyrosine zwitterion + tRNA(Tyr) | intracellular | 6.1.1.1 | RBR_19550 | -
MNXR39691_i: L-proline:tRNA(Pro) ligase (AMP-forming) | H(+) + diphosphate(3-) + AMP + L-prolyl-tRNA(Pro) <-> L-proline + ATP + tRNA(Pro) | intracellular | 6.1.1.15 | RBR_08490 | -

Genes: RBR_14650, RBR_07730, RBR_15500, RBR_06200, RBR_13120, RBR_13130, RBR_01750, RBR_07740, RBR_09560, RBR_01400, RBR_01940, RBR_06220, RBR_05870, RBR_07570, RBR_08670, RBR_09230, RBR_03250, RBR_13460, RBR_04590, RBR_12160, RBR_19550, RBR_08490, RBR_01950, RBR_01960